Reactions with no subsystem in an organism or community that the file does not name
Subsystem of model_1 (rafaefarrukh/BSc_Thesis), a genome-scale metabolic model of an organism or community that the file does not name. It holds 272 reactions and 11 genes.

1. Acyl-CoA dehydrogenase (dodecanoyl-CoA)
   Dodecanoyl-CoA (n-C12:0CoA) + Nicotinamide adenine dinucleotide -> Trans-Dodec-2-enoyl-CoA + H+ + Nicotinamide adenine dinucleotide - reduced  (cytosol)

2. AMP deaminase
   AMP + H2O -> IMP + Ammonia  (cytosol)
   Genes: BHNFPM_03042

3. Anthranilate synthase (NH3)
   Chorismate + Ammonia -> Anthranilate + H2O + Pyruvate  (cytosol)
   Genes: BHNFPM_02551

4. Arginine deiminase
   L-Arginine + H2O -> L-Citrulline + H+ + Ammonia  (cytosol)
   Genes: BHNFPM_03534

5. 1 4 dihydroxy 2 naphthoate octaprenyltransferase
   1,4-Dihydroxy-2-naphthoate + Nicotinamide adenine dinucleotide + All-trans-Octaprenyl diphosphate -> 2-Demethylmenaquinone 8 + CO2 + Nicotinamide adenine dinucleotide - reduced + Diphosphate  (cytosol)

6. Fumarate reductase NADH
   Fumarate + H+ + Nicotinamide adenine dinucleotide - reduced -> Nicotinamide adenine dinucleotide + Succinate  (cytosol)
   Genes: BHNFPM_03304

7. Aldose 1 epimerase
   D-Galactose <-> Alpha D galactose  (cytosol)

8. Galactokinase
   Alpha D galactose + ATP -> ADP + Alpha-D-Galactose 1-phosphate + H+  (cytosol)
   Genes: BHNFPM_03866

9. Glutamate dehydrogenase (NADP)
   L-Glutamate + H2O + Nicotinamide adenine dinucleotide phosphate <-> 2-Oxoglutarate + 2 H+ + Nicotinamide adenine dinucleotide phosphate - reduced + Ammonia  (cytosol)
   Genes: BHNFPM_03862

10. Carboxylic acid dissociation
   H+ + Bicarbonate <-> Carbonic acid  (cytosol)
   Genes: none (spontaneous)

11. 2--hydroxyphenylacetate hydroxylase
   2-Hydroxyphenylacetate + H+ + Nicotinamide adenine dinucleotide - reduced + O2 -> H2O + Homogentisate + Nicotinamide adenine dinucleotide  (cytosol)

12. MTAM_1
   5-Formyltetrahydrofolate + H+ <-> H2O + 5,10-Methenyltetrahydrofolate  (cytosol)

13. NADH peroxidase, EC 1.11.1.1
   Hydrogen peroxide + H+ + Nicotinamide adenine dinucleotide - reduced -> 2 H2O + Nicotinamide adenine dinucleotide  (cytosol)
   Genes: BHNFPM_04402 and BHNFPM_04403

14. Ferredoxin-Nitrite Reductase
   6 Reduced ferredoxin + 7 H+ + Nitrite -> 6 Oxidized ferredoxin + 2 H2O + Ammonia  (cytosol)
   Genes: BHNFPM_02415

15. NADH oxidase, EC 1.6.3.1, 1.6.3.3
   H+ + Nicotinamide adenine dinucleotide - reduced + O2 -> Hydrogen peroxide + Nicotinamide adenine dinucleotide  (cytosol)
   Genes: BHNFPM_01699

16. Urease
   H2O + Urea -> CO2 + 2 Ammonia  (cytosol)
   Genes: BHNFPM_02574

17. 2',3'-Cyclic AMP exchange
   2',3'-Cyclic AMP <->  (extracellular space)

18. 2',3'-Cyclic CMP exchange
   2',3'-Cyclic CMP <->  (extracellular space)

19. 2',3'-Cyclic GMP exchange
   2',3'-Cyclic GMP <->  (extracellular space)

20. 2',3'-Cyclic UMP exchange
   2',3'-Cyclic UMP <->  (extracellular space)

21. 2-3-dihydroxybenzoylserine trimer Exchange
   2-3-dihydroxybenzoylserine trimer <->  (extracellular space)

22. EX_2ameph_e
   2-Aminoethylphosphonate <->  (extracellular space)

23. 2-Dehydro-3-deoxy-D-gluconate exchange
   2-Dehydro-3-deoxy-D-gluconate <->  (extracellular space)

24. 2  Hydroxymethyl phenol exchange
   2 Hydroxymethyl phenol <->  (extracellular space)

25. N  2 methyl 3 5 dinitrophenyl  4 methyl 3 5 dinitroaniline exchange
   N 2 methyl 3 5 dinitrophenyl 4 methyl 3 5 dinitroaniline <->  (extracellular space)

26. 2 Phosphoglycolate exchange
   2-Phosphoglycolate <->  (extracellular space)

27. N N bis 3 5 dinitrotolyl  amine exchange
   N N bis 3 5 dinitrotolyl amine <->  (extracellular space)

28. 3'-AMP exchange
   3 AMP <->  (extracellular space)

29. 3'-cmp exchange
   3 CMP <->  (extracellular space)

30. 3'-GMP exchange
   Guanosine 3 phosphate <->  (extracellular space)

31. 3-Methylbutanoic acid exchange
   3-Methylbutanoic acid <->  (extracellular space)

32. 3'-UMP exchange
   3 UMP <->  (extracellular space)

33. 4-Aminobutanoate exchange
   4-Aminobutanoate <->  (extracellular space)

34. 4-Amino-5-hydroxymethyl-2-methylpyrimidin e exchange
   4-Amino-5-hydroxymethyl-2-methylpyrimidine <->  (extracellular space)

35. 4-Hydroxy-benzyl alcohol exchange
   4-Hydroxy-benzyl alcohol <->  (extracellular space)

36. Cis 4 Hydroxy D proline exchange
   Cis 4 Hydroxy D proline <->  (extracellular space)

37. Exchange reaction for hydroxy proline
   Trans 4 Hydroxy L proline <->  (extracellular space)

38. L-alanine-L-glutamate exchange
   L-alanine-L-glutamate <->  (extracellular space)

39. EX_abg4_e
   4-aminobenzoate-glutamate <->  (extracellular space)

40. L Arabinitol exchange
   L Arabinitol <->  (extracellular space)

41. Acetate exchange
   Acetate <->  (extracellular space)

42. Acetoacetate exchange
   Acetoacetate <->  (extracellular space)

43. Acetaldehyde exchange
   Acetaldehyde <->  (extracellular space)

44. N-Acetyl-D-glucosamine exchange
   N-Acetyl-D-glucosamine <->  (extracellular space)

45. N-Acetyl-D-mannosamine exchange
   N-Acetyl-D-mannosamine <->  (extracellular space)

46. Cisaconitate exchange
   Cis-Aconitate <->  (extracellular space)

47. EX actn R LPAREN e RPAREN
   R Acetoin <->  (extracellular space)

48. EX ad LPAREN e RPAREN
   Acetamide <->  (extracellular space)

49. Agmatine exchange
   Agmatine <->  (extracellular space)

50. Beta-Alanine exchange
   Beta-Alanine <->  (extracellular space)

51. Ala L asp L exchange
   Ala L asp L <->  (extracellular space)

52. Ala L glu L exchange
   Ala L glu L <->  (extracellular space)

53. EX_ala_L_thr__L_e
   Ala-L-Thr-L <->  (extracellular space)

54. D-Alanine exchange
   D-Alanine <->  (extracellular space)

55. L-Alanine exchange
   L-Alanine <->  (extracellular space)

56. Ala-gln exchange
   Ala-Gln <->  (extracellular space)

57. Ala-His exchange
   Ala-His <->  (extracellular space)

58. Ala-leu exchange
   Ala-Leu <->  (extracellular space)

59. D-Alanyl-D-alanine exchange
   D-Alanyl-D-alanine <->  (extracellular space)

60. L-alanylglycine exchange
   L-alanylglycine <->  (extracellular space)

61. L alaninylhistidine exchange
   L alaninylhistidine <->  (extracellular space)

62. L alaninylleucine exchange
   L alaninylleucine <->  (extracellular space)

63. L alaninylthreonine exchange
   L alaninylthreonine <->  (extracellular space)

64. L alaninyltryptophan exchange
   L alaninyltryptophan <->  (extracellular space)

65. L-Arabinose exchange
   L-Arabinose <->  (extracellular space)

66. Arbutin exchange
   Arbutin <->  (extracellular space)

67. L-Arginine exchange
   L-Arginine <->  (extracellular space)

68. L-Asparagine exchange
   L-Asparagine <->  (extracellular space)

69. L-Aspartate exchange
   L-Aspartate <->  (extracellular space)

70. Beta alanyl L alanine exchange
   Beta alanylL alanine <->  (extracellular space)

71. Beta alanyl beta alanine exchange
   Beta alanyl beta alanine <->  (extracellular space)

72. Beta alanyl L glycine exchange
   Beta alanylL glycine <->  (extracellular space)

73. Beta alanyl L leucine exchange
   Beta alanylL leucine <->  (extracellular space)

74. Beta Alaninamide exchange
   Beta Alaninamide <->  (extracellular space)

75. (R)-3-Hydroxybutanoate transport via H+ symport
   (R)-3-Hydroxybutanoate <->  (extracellular space)

76. Biotin exchange
   Biotin <->  (extracellular space)

77. Butyrate (n-C4:0) exchange
   Butyrate (n-C4:0) <->  (extracellular space)

78. Butanesulfonate exchange
   Butanesulfonate <->  (extracellular space)

79. Benzoate exchange
   Benzoate <->  (extracellular space)

80. Calcium exchange, EC 3.6.3.8
   Calcium <->  (extracellular space)

81. Exchange reaction for carnosine
   L-Carnosine <->  (extracellular space)

82. Cellobiose exchange
   Cellobiose <->  (extracellular space)

83. Cys-Gly exchange
   Cys Gly <->  (extracellular space)

84. Choline exchange
   Choline <->  (extracellular space)

85. Citrate exchange
   Citrate <->  (extracellular space)

86. Chloride exchange
   Chloride <->  (extracellular space)

87. Carboxymycobactin T  R8 carbon  final carbon is carboxyl group  exchange
   Carboxymycobactin T (R=8 carbon, final carbon is carboxyl group) <->  (extracellular space)

88. CO2 exchange
   CO2 <->  (extracellular space)

89. EX co LPAREN e RPAREN
   Carbon monoxide <->  (extracellular space)

90. Co2+ exchange
   Co2+ <->  (extracellular space)

91. Coprogen exchange
   Coprogen <->  (extracellular space)

92. Coprogen unloaded (no Fe(III)) exchange
   Coprogen unloaded (no Fe(III)) <->  (extracellular space)

93. Cu2+ exchange
   Copper <->  (extracellular space)

94. L-Cysteine exchange
   L-Cysteine <->  (extracellular space)

95. Cytidine exchange
   Cytidine <->  (extracellular space)

96. EX_d23hb_e
   2,3-dihydroxybenzoate <->  (extracellular space)

97. Decanoate (n-C10:0) exchange
   Decanoate (n-C10:0) <->  (extracellular space)

98. Deoxycytidine exchange
   Deoxycytidine <->  (extracellular space)

99. Dodecanoate (n-C12:0) exchange
   Dodecanoate (n-C12:0) <->  (extracellular space)

100. Deoxy D Ribose exchange
   Deoxyribose <->  (extracellular space)

101. Enterochelin exchange
   Enterochelin <->  (extracellular space)

102. Ethanesulfonate exchange
   Ethanesulfonate <->  (extracellular space)

103. Ethanol exchange
   Ethanol <->  (extracellular space)

104. Formaldehyde exchange
   Formaldehyde <->  (extracellular space)

105. Iron III  chelated carboxymycobactin T  R8 carbon  final carbon is carboxyl group  exchange
   Iron(III) chelated carboxymycobactin T (R=8 carbon, final carbon is carboxyl group) <->  (extracellular space)

106. Fe2+ exchange
   Fe2+ <->  (extracellular space)

107. Fe3+ exchange
   Iron (Fe3+) <->  (extracellular space)

108. Fe(III)dicitrate exchange
   Fe(III)dicitrate <->  (extracellular space)

109. 2-3-dihydroxybenzoylserine trimer-Fe-III Exchange
   2-3-dihydroxybenzoylserine trimer-Fe-III <->  (extracellular space)

110. Iron III  chelated mycobactin T exchange
   Iron III chelated mycobactin T <->  (extracellular space)

111. Ferrypyoverdine  P putida KT2440 specific  exchange
   Ferrypyoverdine P putida KT2440 specific <->  (extracellular space)

112. Fe-enterobactin exchange
   Fe-enterobactin <->  (extracellular space)

113. Ferroxamine exchange
   Generic ferrioxamine-Fe-III <->  (extracellular space)

114. Ferroxamine minus Fe(3) exchange
   Ferroxamine minus Fe(3) <->  (extracellular space)

115. EX fol LPAREN e RPAREN
   Folate <->  (extracellular space)

116. Formate exchange
   Formate <->  (extracellular space)

117. D-Fructose exchange
   D-Fructose <->  (extracellular space)

118. Fumarate exchange
   Fumarate <->  (extracellular space)

119. Beta D-Galactose exchange
   Beta D-Galactose <->  (extracellular space)

120. D-Galactose exchange
   D-Galactose <->  (extracellular space)

121. Galactitol exchange
   Galactitol <->  (extracellular space)

122. D-Galacturonate exchange
   D-Galacturonate <->  (extracellular space)

123. D-Glucosamine exchange
   D-Glucosamine <->  (extracellular space)

124. D-Glucose exchange
   D-Glucose <->  (extracellular space)

125. EX_glc__aD_e
   Alpha D-glucose <->  (extracellular space)

126. D Gluconate exchange
   D Gluconate <->  (extracellular space)

127. D-Gluconate exchange
   D-Gluconate <->  (extracellular space)

128. D-Glucarate exchange
   D-Glucarate <->  (extracellular space)

129. D-Glucuronate exchange
   D-Glucuronate <->  (extracellular space)

130. L-Glutamine exchange
   L-Glutamine <->  (extracellular space)

131. L-Glutamate exchange
   L-Glutamate <->  (extracellular space)

132. Gly asn L exchange
   Gly asn L <->  (extracellular space)

133. Gly asp L exchange
   Gly asp L <->  (extracellular space)

134. Gly-cys exchange
   Gly-Cys <->  (extracellular space)

135. Glycine exchange
   Glycine <->  (extracellular space)

136. EX_gly_gln_e
   Gly-Gln <->  (extracellular space)

137. Gly glu L exchange
   Gly glu L <->  (extracellular space)

138. EX_gly_leu_e
   Gly-Leu <->  (extracellular space)

139. Gly-met exchange
   Gly-Met <->  (extracellular space)

140. Gly-Phe exchange
   Gly-Phe <->  (extracellular space)

141. Gly pro L exchange
   Gly pro L C7H12N2O3 <->  (extracellular space)

142. Gly-tyr exchange
   Gly-Tyr <->  (extracellular space)

143. D-Glyceraldehyde exchange
   D-Glyceraldehyde <->  (extracellular space)

144. Glycine betaine exchange
   Glycine betaine <->  (extracellular space)

145. Glycerol exchange
   Glycerol <->  (extracellular space)

146. L glycinylglutamine exchange
   L glycinylglutamine <->  (extracellular space)

147. L glycinylglutamate exchange
   L glycinylglutamate <->  (extracellular space)

148. Exchange reaction for glycylglycine
   Glycylglycine <->  (extracellular space)

149. EX_glyglygln_e
   Glycine-glycine-glutamine tripeptide <->  (extracellular space)

150. L Glycinylmethionine exchange
   L Glycinylmethionine <->  (extracellular space)

151. Exchange reaction for glycylphenylalaine
   Glycylphenylalanine <->  (extracellular space)

152. L glycinylserine exchange
   L glycinylserine <->  (extracellular space)

153. Oxidized glutathione exchange
   Oxidized glutathione <->  (extracellular space)

154. Reduced glutathione exchange
   Reduced glutathione <->  (extracellular space)

155. Guanine exchange
   Guanine <->  (extracellular space)

156. H2 exchange
   Hydrogen <->  (extracellular space)

157. Hydrogen peroxide exchange
   Hydrogen peroxide <->  (extracellular space)

158. H2O exchange
   H2O <->  (extracellular space)

159. Hydrogen sulfide exchange
   Hydrogen sulfide <->  (extracellular space)

160. H+ exchange
   H+ <->  (extracellular space)

161. Hexanesulfonate exchange
   Hexanesulfonate <->  (extracellular space)

162. L-Histidine exchange
   L-Histidine <->  (extracellular space)

163. L histidinylglycine exchange
   L histidinylglycine <->  (extracellular space)

164. L histidinylhistidine exchange
   L histidinylhistidine <->  (extracellular space)

165. Hydroquinone exchange
   Hydroquinone <->  (extracellular space)

166. Hexanoate (n-C6:0) exchange
   Hexanoate (n-C6:0) <->  (extracellular space)

167. Hypoxanthine exchange
   Hypoxanthine <->  (extracellular space)

168. Isocitrate exchange
   Isocitrate <->  (extracellular space)

169. Indole 3 acetaldehyde exchange
   Indole 3 acetaldehyde <->  (extracellular space)

170. L-Isoleucine exchange
   L-Isoleucine <->  (extracellular space)

171. EX ind3ac LPAREN e RPAREN
   Indole 3 acetate <->  (extracellular space)

172. Myo-Inositol exchange
   Myo-Inositol <->  (extracellular space)

173. Isethionic acid exchange
   Isethionic acid <->  (extracellular space)

174. EX_istfrnA_e
   Iron bound extracellular staphyloferrin A <->  (extracellular space)

175. EX_istfrnB_e
   Iron bound extracellular staphyloferrin B <->  (extracellular space)

176. K+ exchange
   Potassium <->  (extracellular space)

177. Lactose exchange
   Lactose <->  (extracellular space)

178. L-Leucine exchange
   L-Leucine <->  (extracellular space)

179. Exchange reaction for leucylleucine
   Leucylleucine <->  (extracellular space)

180. Lipoate exchange
   Lipoate <->  (extracellular space)

181. L-Lysine exchange
   L-Lysine <->  (extracellular space)

182. EX_lysglugly_e
   Lysine-glutamine-glycine tripeptide <->  (extracellular space)

183. Alpha Methyl D glucoside exchange
   Alpha Methyl D glucoside <->  (extracellular space)

184. D-Malate exchange
   D-Malate <->  (extracellular space)

185. L-Malate exchange
   L-Malate <->  (extracellular space)

186. Maltose exchange
   Maltose <->  (extracellular space)

187. Maltotriose exchange
   Maltotriose <->  (extracellular space)

188. Maltotetraose exchange
   Maltotetraose <->  (extracellular space)

189. D-Mannose exchange
   D-Mannose <->  (extracellular space)

190. 2(alpha-D-Mannosyl)-D-glycerate exchange
   2(alpha-D-Mannosyl)-D-glycerate <->  (extracellular space)

191. Beta Methylglucoside exchange
   Beta Methylglucoside <->  (extracellular space)

192. Mycobactin T exchange
   Mycobactin T <->  (extracellular space)

193. Melibiose exchange
   Melibiose <->  (extracellular space)

194. Methanol exchange
   Methanol <->  (extracellular space)

195. Met L ala L exchange
   Met L ala L C8H16N2O3S <->  (extracellular space)

196. D-Methionine exchange
   D-Methionine <->  (extracellular space)

197. L-Methionine exchange
   L-Methionine <->  (extracellular space)

198. L methionine R oxide exchange
   L methionine R oxide <->  (extracellular space)

199. L Methionine S oxide exchange
   L Methionine S oxide <->  (extracellular space)

200. L-methionine-R-sulfoxide exchange
   L-methionine-R-sulfoxide <->  (extracellular space)

201. L-Methionine S-oxide exchange
   L-Methionine Sulfoxide <->  (extracellular space)

202. Mg exchange
   Magnesium <->  (extracellular space)

203. S-Methyl-L-methionine exchange
   S-Methyl-L-methionine <->  (extracellular space)

204. Mn2+ exchange
   Manganese <->  (extracellular space)

205. D-Mannitol exchange
   D-Mannitol <->  (extracellular space)

206. Molybdate exchange
   Molybdate <->  (extracellular space)

207. Methanesulfonate exchange
   Methanesulfonate <->  (extracellular space)

208. (2R,4S)-2-methyl-2,3,3,4-tetrahydroxytetrahydrofuran exchange
   (2R,4S)-2-methyl-2,3,3,4-tetrahydroxytetrahydrofuran <->  (extracellular space)

209. Nicotinate exchange
   Nicotinate <->  (extracellular space)

210. Ammonia exchange
   Ammonium <->  (extracellular space)

211. NMN exchange
   NMN <->  (extracellular space)

212. Nitrite exchange
   Nitrite <->  (extracellular space)

213. Nitrate exchange
   Nitrate <->  (extracellular space)

214. O2 exchange
   O2 <->  (extracellular space)

215. Octanoate (n-C8:0) exchange
   Octanoate (n-C8:0) <->  (extracellular space)

216. Oxalate exchange
   Oxalate <->  (extracellular space)

217. Phenylacetaldehyde exchange
   Phenylacetaldehyde <->  (extracellular space)

218. L-Phenylalanine exchange
   L-Phenylalanine <->  (extracellular space)

219. Protoheme exchange
   Protoheme <->  (extracellular space)

220. Phosphate exchange
   Phosphate <->  (extracellular space)

221. (R)-Pantothenate exchange
   (R)-Pantothenate <->  (extracellular space)

222. Propionate exchange
   Propionate (n-C3:0) <->  (extracellular space)

223. L-Proline exchange
   L-Proline <->  (extracellular space)

224. L-Prolinylglycine exchange
   L-Prolinylglycine <->  (extracellular space)

225. EX_prohisglu_e
   Proline-histidine-glutamine tripeptide <->  (extracellular space)

226. Putrescine exchange
   Putrescine <->  (extracellular space)

227. Pyoverdine  P putida specific  exchange
   Pyoverdine P putida specific <->  (extracellular space)

228. Pyruvate exchange
   Pyruvate <->  (extracellular space)

229. Raffinose exchange
   Raffinose <->  (extracellular space)

230. D-Ribose exchange
   D-Ribose <->  (extracellular space)

231. Riboflavin exchange
   Riboflavin C17H20N4O6 <->  (extracellular space)

232. EX s LPAREN e RPAREN
   Sulfur <->  (extracellular space)

233. Salmochelin-S2 Exchange
   Salmochelin-S2 <->  (extracellular space)

234. Salmochelin-S2-Fe-III Exchange
   Salmochelin-S2-Fe-III <->  (extracellular space)

235. Salmochelin S4 exchange
   Salmochelin-S4 <->  (extracellular space)

236. Salmochelin S4 Fe III exchange
   Salmochelin-S4-Fe-III <->  (extracellular space)

237. Salicin exchange
   Salicin <->  (extracellular space)

238. D-Sorbitol exchange
   D-Sorbitol <->  (extracellular space)

239. D-Serine exchange
   D-Serine <->  (extracellular space)

240. L-Serine exchange
   L-Serine <->  (extracellular space)

241. EX_serglugly_e
   Serine-glutamine-glycine tripeptide <->  (extracellular space)

242. Sulfite exchange
   Sulfite <->  (extracellular space)

243. Sulfate exchange
   Sulfate <->  (extracellular space)

244. Spermidine exchange
   Spermidine <->  (extracellular space)

245. EX_stfrnA_e
   Staphyloferrin A <->  (extracellular space)

246. EX_stfrnB_e
   Staphyloferrin B <->  (extracellular space)

247. Succinate exchange
   Succinate <->  (extracellular space)

248. Sucrose exchange
   Sucrose <->  (extracellular space)

249. Sulfoacetate exchange
   Sulfoacetate <->  (extracellular space)

250. EX_tagur_e
   D-Tagaturonate <->  (extracellular space)

251. L-tartrate exchange
   L-tartrate <->  (extracellular space)

252. Taurine exchange
   Taurine <->  (extracellular space)

253. Thiamin exchange
   Thiamin <->  (extracellular space)

254. L-Threonine exchange
   L-Threonine <->  (extracellular space)

255. Thymidine exchange
   Thymidine <->  (extracellular space)

256. 2 4 6 Trinitrotoluene exchange
   2 4 6 Trinitrotoluene <->  (extracellular space)

257. Trehalose exchange
   Trehalose <->  (extracellular space)

258. L-Tryptophan exchange
   L-Tryptophan <->  (extracellular space)

259. Thiosulfate exchange
   Thiosulfate <->  (extracellular space)

260. Tetradecanoate (n-C14:0) exchange
   Tetradecanoate (n-C14:0) <->  (extracellular space)

261. Tetradecenoate (n-C14:1) exchange
   Tetradecenoate (n-C14:1) <->  (extracellular space)

262. L-Tyrosine exchange
   L-Tyrosine <->  (extracellular space)

263. Undecaprenyl diphosphate exchange
   Undecaprenyl diphosphate <->  (extracellular space)

264. Undecaprenyl phosphate exchange
   Undecaprenyl phosphate <->  (extracellular space)

265. Uracil exchange
   Uracil <->  (extracellular space)

266. Urate exchange
   Urate <->  (extracellular space)

267. Uridine exchange
   Uridine <->  (extracellular space)

268. L-Valine exchange
   L-Valine <->  (extracellular space)

269. Xanthine exchange
   Xanthine <->  (extracellular space)

270. D-Xylose exchange
   D-Xylose <->  (extracellular space)

271. Zinc exchange
   Zinc <->  (extracellular space)

272. Biomass reaction
   0.000223 10-Formyltetrahydrofolate + 0.513689 L-Alanine + 0.000223 S-Adenosyl-L-methionine + 0.295792 L-Arginine + 0.241055 L-Asparagine + 0.241055 L-Aspartate + 54.1248 ATP + 0.005205 Calcium + 0.005205 Chloride + 0.000576 Coenzyme A + 0.0001 Co2+ + 0.133508 CTP + 0.000709 Copper + 0.09158 L-Cysteine + 0.026166 DATP + 0.027017 DCTP + 0.027017 DGTP + 0.026166 DTTP + 0.000223 Flavin adenine dinucleotide oxidized + 0.006715 Fe2+ + 0.007808 Iron (Fe3+) + 0.26316 L-Glutamine + 0.26316 L-Glutamate + 0.612638 Glycine + 0.001 Glycerol teichoic acid n45 unlinked unsubstituted + 0.001 Glycerol teichoic acid n45 unlinked D ala substituted + 0.001 Glycerol teichoic acid n45 unlinked glucose substituted + 0.215096 GTP + 48.6015 H2O + 0.094738 L-Histidine + 0.290529 L-Isoleucine + 0.195193 Potassium + 0.450531 L-Leucine + 5e-05 Lipoteichoic acid n24 linked glucose substituted + 5e-05 Lipoteichoic acid n24 linked N acetyl D glucosamine + 5e-05 Lipoteichoic acid n24 linked D alanine substituted + 5e-05 Lipoteichoic acid n24 linked unsubstituted + 0.343161 L-Lysine + 0.153686 L-Methionine + 0.008675 Magnesium + 0.000223 5,10-Methylenetetrahydrofolate + 0.000691 Manganese + 0.0001 Menaquinol 8 + 0.001831 Nicotinamide adenine dinucleotide + 0.000447 Nicotinamide adenine dinucleotide phosphate + 0.01 Peptidoglycan subunit of Bacillus subtilis + 0.185265 L-Phenylalanine + 0.221055 L-Proline + 0.000223 Pyridoxal 5'-phosphate + 0.000223 Riboflavin C17H20N4O6 + 0.215792 L-Serine + 0.004338 Sulfate + 0.000223 5,6,7,8-Tetrahydrofolate + 0.000223 Thiamine diphosphate + 0.253687 L-Threonine + 0.056843 L-Tryptophan + 0.137896 L-Tyrosine + 0.144104 UTP + 0.423162 L-Valine + 0.000341 Zinc -> 53.95 ADP + 53.95 H+ + 53.9457 Phosphate + 0.773903 Diphosphate  (cytosol)

Genes: BHNFPM_03042, BHNFPM_02551, BHNFPM_03534, BHNFPM_03304, BHNFPM_03866, BHNFPM_03862, BHNFPM_04402, BHNFPM_04403, BHNFPM_02415, BHNFPM_01699, BHNFPM_02574